Selenoamino acid metabolism in an organism or community that the file does not name
Subsystem of SRR9275152.asm1 (Gibbons-Lab/2021_microbiome_course_data), a genome-scale metabolic model of an organism or community that the file does not name. It holds 4 reactions and 5 genes.
The model file names no subsystems; reactions are grouped by the subsystem or pathway that their identifiers have in BiGG, VMH, KEGG or MetaCyc, so a group may be only a fragment of its pathway.

reaction | equation | compartment | EC | gene rule | PMID
Selenate adenylyltransferase | ATP + H+ + Selenate -> Adenylylselenate + Diphosphate | cytosol | 2.7.7.4 | k141_150_28 or (k141_150_26 and k141_150_27) | -
Adenylyl-selenate kinase | Adenylylselenate + ATP -> 3'-Phosphoadenylylselenate + ADP + H+ | cytosol | 2.7.1.25 | k141_150_28 or (k141_150_26 and k141_150_27) | -
O3-Acetyl-L-serine acetate-lyase (adding hydrogen sulfide), cytosol | O-Acetyl-L-serine + Selenide -> Acetate + Selenocysteine | cytosol | 2.5.1.47 | k141_150_15 | -
Selenocysteine lyase (nadph) | NADPH + Selenocysteine -> L-Alanine + NADP+ + Selenide | cytosol | - | k141_20_37 | -

Genes: k141_150_15, k141_150_28, k141_150_26, k141_150_27, k141_20_37